Arginine and proline metabolism in Limosilactobacillus reuteri
Subsystem of Lactobacillus reuteri strain 103p (Tjmoutinho/Lactobacillus), a genome-scale metabolic model of Limosilactobacillus reuteri. It holds 16 reactions and 11 genes.
The model file names no subsystems; reactions are grouped by the subsystem or pathway that their identifiers have in BiGG, VMH, KEGG or MetaCyc, so a group may be only a fragment of its pathway.

1. ATP:L-glutamate 5-phosphotransferase (rxn00179_c), EC 2.7.2.11
   ATP + L-Glutamate <=> ADP + L-Glutamyl 5-phosphate  (cytosol)
   Genes: 1598_._345_._peg_._1346

2. L-glutamate-5-semialdehyde:NADP+ 5-oxidoreductase (phosphorylating) (rxn02373_c), EC 1.2.1.41
   NADPH + H+ + L-Glutamyl 5-phosphate => NADP + Phosphate + L-Glutamate5-semialdehyde  (cytosol)
   Genes: 1598_._345_._peg_._1345

3. L-glutamate 5-semialdehyde dehydratase (spontaneous) (rxn02374_c)
   L-Glutamate5-semialdehyde => H2O + H+ + 1-Pyrroline-5-carboxylate  (cytosol)

4. L-Proline:NADP+ 5-oxidoreductase (rxn00931_c), EC 1.5.1.2
   NADP + L-Proline <=> NADPH + 2 H+ + 1-Pyrroline-5-carboxylate  (cytosol)
   Genes: 1598_._345_._peg_._1344 or 1598_._345_._peg_._481

5. L-Proline:NAD+ 5-oxidoreductase (rxn00929_c), EC 1.5.1.2
   NAD + L-Proline <=> NADH + 2 H+ + 1-Pyrroline-5-carboxylate  (cytosol)
   Genes: 1598_._345_._peg_._1344 or 1598_._345_._peg_._481

6. L-Ornithine:2-oxo-acid aminotransferase (rxn00467_c), EC 2.6.1.13
   L-Glutamate + L-Glutamate5-semialdehyde => 2-Oxoglutarate + Ornithine  (cytosol)

7. L-ornithine carboxy-lyase (putrescine-forming) (rxn00470_c), EC 4.1.1.17
   Ornithine + H+ => CO2 + Putrescine  (cytosol)
   Genes: 1598_._345_._peg_._75

8. N2-Acetyl-L-ornithine amidohydrolase (rxn00469_c), EC 3.5.1.14, 3.5.1.16
   H2O + N-Acetylornithine <=> Acetate + Ornithine  (cytosol)
   Genes: 1598_._345_._peg_._1300

9. Carbamoyl-phosphate:L-ornithine carbamoyltransferase (rxn01019_c), EC 2.1.3.3
   Ornithine + Carbamoylphosphate => Phosphate + H+ + Citrulline  (cytosol)
   Genes: 1598_._345_._peg_._1869

10. gamma-glutamyl-gamma aminobutyric acid dehydrogenase (rxn05127_c), EC 1.2.1.-
   H2O + NADP + gamma-glutamyl-gamma-butyraldehyde => NADPH + 2 H+ + gamma-Glutamyl-GABA  (cytosol)
   Genes: 1598_._345_._peg_._81

11. L-Arginine iminohydrolase (rxn00395_c), EC 3.5.3.6
   H2O + L-Arginine => NH3 + Citrulline  (cytosol)
   Genes: 1598_._345_._peg_._1853 or 1598_._345_._peg_._1853

12. 4-Guanidinobutanamide amidohydrolase (rxn02275_c), EC 3.5.1.4
   H2O + 4-Guanidinobutanamide => NH3 + 4-Guanidinobutanoate  (cytosol)
   Genes: 1598_._345_._peg_._1347

13. 4-Guanidinobutanoate amidinohydrolase (rxn01462_c), EC 3.5.3.7
   H2O + 4-Guanidinobutanoate <=> Urea + GABA  (cytosol)
   Genes: 1598_._345_._peg_._784

14. 4-aminobutanal:NAD+ 1-oxidoreductase (rxn01851_c), EC 1.2.1.-, 1.2.1.19, 1.2.1.3
   H2O + NAD + 4-Aminobutanal => NADH + 2 H+ + GABA  (cytosol)
   Genes: 1598_._345_._peg_._81

15. rxn05126 (rxn05126_c), EC 1.2.1.-
   H2O + NAD + gamma-glutamyl-gamma-butyraldehyde => NADH + 2 H+ + gamma-Glutamyl-GABA  (cytosol)
   Genes: 1598_._345_._peg_._81

16. N2-succinyl-L-arginine iminohydrolase (decarboxylating) (rxn02927_c), EC 2.6.1.69, 3.5.3.23
   2 H2O + 2 H+ + N2-Succinyl-L-arginine => CO2 + 2 NH3 + N2-Succinyl-L-ornithine  (cytosol)
   Genes: 1598_._345_._peg_._1853